One subsystem of AGORA2 Escherichia coli 2720900, a genome-scale metabolic model of Escherichia coli 2720900, version 2.01: 132 reactions and 14 genes.

- 2-methylpropionyl-ACP,isobutyryl-ACP + H+ + Malonyl-[acyl-carrier protein] → 4-methyl-3-oxo-pentanoyl-ACP + acyl carrier protein + CO2 in the cytosol. 2-methylpropionyl-ACPmalonyl-[acyl-carrier-protein] C-acyltransferase (decarboxylating) (EC 2.3.1.41), encoded by EC2720900_RS18335 and EC2720900_RS18315.
- 4-methyl-3-oxo-pentanoyl-ACP + H+ + NADPH ⇌ 4-methyl-3-hydroxy-pentanoyl-ACP + NADP+ in the cytosol. 4-methyl-3-oxo-pentanoyl-ACPNADP+ oxidoreductase (EC 1.1.1.100), encoded by EC2720900_RS02085 or EC2720900_RS18325.
- 3-methylbutanoyl-ACP,isovaleryl-ACP + H+ + Malonyl-[acyl-carrier protein] → 5-methyl-3-oxo-hexanoyl-ACP + acyl carrier protein + CO2 in the cytosol. 3-methylbutanoyl-ACPmalonyl-[acyl-carrier-protein] C-acyltransferase (decarboxylating) (EC 2.3.1.41), encoded by EC2720900_RS18315 and EC2720900_RS18335.
- 5-methyl-3-oxo-hexanoyl-ACP + H+ + NADPH ⇌ 5-methyl-3-hydroxy-hexanoyl-ACP + NADP+ in the cytosol. 5-methyl-3-oxo-hexanoyl-ACPNADP+ oxidoreductase (EC 1.1.1.100), encoded by EC2720900_RS18325 or EC2720900_RS02085.
- 5-methyl-3-hydroxy-hexanoyl-ACP → 5-methyl-trans-hex-2-enoyl-ACP + H2O in the cytosol. 5-methyl-3-hydroxy-hexanoyl-ACP hydro-lyase (EC 4.2.1.59), no gene assigned.
- 5-methyl-trans-hex-2-enoyl-ACP + H+ + NADH → 5-methyl-hexanoyl-ACP + NAD+ in the cytosol. 5-methyl-trans-hex-2-enoyl-ACPNAD+ oxidoreductase (A-specific) (EC 1.3.1.9), encoded by EC2720900_RS17295.
- 5-methyl-hexanoyl-ACP + H+ + Malonyl-[acyl-carrier protein] → 7-methyl-3-oxo-octanoyl-ACP + acyl carrier protein + CO2 in the cytosol. 5-methyl-hexanoyl-ACPmalonyl-[acyl-carrier-protein] C-acyltransferase (decarboxylating) (EC 2.3.1.41), encoded by EC2720900_RS18315 and EC2720900_RS18335.
- 7-methyl-3-oxo-octanoyl-ACP + H+ + NADPH ⇌ 7-methyl-3-hydroxy-octanoyl-ACP + NADP+ in the cytosol. 7-methyl-3-oxo-octanoyl-ACPNADP+ oxidoreductase (EC 1.1.1.100), encoded by EC2720900_RS18325 or EC2720900_RS02085.
- 7-methyl-3-hydroxy-octanoyl-ACP → 7-methyl-trans-oct-2-enoyl-ACP + H2O in the cytosol. 7-methyl-3-hydroxy-octanoyl-ACP hydro-lyase (EC 4.2.1.59), no gene assigned.
- 7-methyl-trans-oct-2-enoyl-ACP + H+ + NADH → 7-methyl-octanoyl-ACP + NAD+ in the cytosol. 7-methyl-trans-oct-2-enoyl-ACPNAD+ oxidoreductase (A-specific) (EC 1.3.1.9), encoded by EC2720900_RS17295.
- 7-methyl-octanoyl-ACP + H+ + Malonyl-[acyl-carrier protein] → 9-methyl-3-oxo-decanoyl-ACP + acyl carrier protein + CO2 in the cytosol. 7-methyl-octanoyl-ACPmalonyl-[acyl-carrier-protein] C-acyltransferase (decarboxylating) (EC 2.3.1.41), encoded by EC2720900_RS18315 and EC2720900_RS18335.
- 9-methyl-3-oxo-decanoyl-ACP + H+ + NADPH ⇌ 9-methyl-3-hydroxy-decanoyl-ACP + NADP+ in the cytosol. 9-methyl-3-oxo-decanoyl-ACPNADP+ oxidoreductase (EC 1.1.1.100), encoded by EC2720900_RS02085 or EC2720900_RS18325.
- 9-methyl-3-hydroxy-decanoyl-ACP → 9-methyl-trans-dec-2-enoyl-ACP + H2O in the cytosol. 9-methyl-3-hydroxy-decanoyl-ACP hydro-lyase (EC 4.2.1.59), no gene assigned.
- 9-methyl-trans-dec-2-enoyl-ACP + H+ + NADH → 9-methyl-decanoyl-ACP + NAD+ in the cytosol. 9-methyl-trans-dec-2-enoyl-ACPNAD+ oxidoreductase (A-specific) (EC 1.3.1.9), encoded by EC2720900_RS17295.
- 9-methyl-decanoyl-ACP + H+ + Malonyl-[acyl-carrier protein] → 11-methyl-3-oxo-dodecanoyl-ACP + acyl carrier protein + CO2 in the cytosol. 9-methyl-decanoyl-ACPmalonyl-[acyl-carrier-protein] C-acyltransferase (decarboxylating) (EC 2.3.1.41), encoded by EC2720900_RS18315 and EC2720900_RS18335.
- 11-methyl-3-oxo-dodecanoyl-ACP + H+ + NADPH ⇌ 11-methyl-3-hydroxy-dodecanoyl-ACP + NADP+ in the cytosol. 11-methyl-3-oxo-dodecanoyl-ACPNADP+ oxidoreductase (EC 1.1.1.100), encoded by EC2720900_RS02085 or EC2720900_RS18325.
- 11-methyl-3-hydroxy-dodecanoyl-ACP → 11-methyl-trans-dodec-2-enoyl-ACP + H2O in the cytosol. 11-methyl-3-hydroxy-dodecanoyl-ACP hydro-lyase (EC 4.2.1.59), no gene assigned.
- 11-methyl-trans-dodec-2-enoyl-ACP + H+ + NADH → 11-methyl-dodecanoyl-ACP + NAD+ in the cytosol. 11-methyl-trans-dodec-2-enoyl-ACPNAD+ oxidoreductase (A-specific) (EC 1.3.1.9), encoded by EC2720900_RS17295.
- 11-methyl-dodecanoyl-ACP + H+ + Malonyl-[acyl-carrier protein] → 13-methyl-3-oxo-tetra-decanoyl-ACP + acyl carrier protein + CO2 in the cytosol. 11-methyl-dodecanoyl-ACPmalonyl-[acyl-carrier-protein] C-acyltransferase (decarboxylating) (EC 2.3.1.41), encoded by EC2720900_RS18315 and EC2720900_RS18335.
- 13-methyl-3-oxo-tetra-decanoyl-ACP + H+ + NADPH ⇌ 13-methyl-3-hydroxy-tetra-decanoyl-ACP + NADP+ in the cytosol. 13-methyl-3-oxo-tetra-decanoyl-ACPNADP+ oxidoreductase (EC 1.1.1.100), encoded by EC2720900_RS02085 or EC2720900_RS18325.
- 13-methyl-3-hydroxy-tetra-decanoyl-ACP → 13-methyl-trans-tetra-dec-2-enoyl-ACP + H2O in the cytosol. 13-methyl-3-hydroxy-tetra-decanoyl-ACP hydro-lyase (EC 4.2.1.59), no gene assigned.
- 13-methyl-trans-tetra-dec-2-enoyl-ACP + H+ + NADH → 13-methyl-tetra-decanoyl-ACP + NAD+ in the cytosol. 13-methyl-trans-tetra-dec-2-enoyl-ACPNAD+ oxidoreductase (A-specific) (EC 1.3.1.9), encoded by EC2720900_RS17295.
- 13-methyl-tetra-decanoyl-ACP + H+ + Malonyl-[acyl-carrier protein] → 15-methyl-3-oxo-hexa-decanoyl-ACP + acyl carrier protein + CO2 in the cytosol. 13-methyl-tetra-decanoyl-ACPmalonyl-[acyl-carrier-protein] C-acyltransferase (decarboxylating) (EC 2.3.1.41), encoded by EC2720900_RS18315 and EC2720900_RS18335.
- 15-methyl-3-oxo-hexa-decanoyl-ACP + H+ + NADPH ⇌ 15-methyl-3-hydroxy-hexa-decanoyl-ACP + NADP+ in the cytosol. 15-methyl-3-oxo-hexa-decanoyl-ACPNADP+ oxidoreductase (EC 1.1.1.100), encoded by EC2720900_RS02085 or EC2720900_RS18325.
- 15-methyl-3-hydroxy-hexa-decanoyl-ACP → 15-methyl-trans-hexa-dec-2-enoyl-ACP + H2O in the cytosol. 15-methyl-3-hydroxy-hexa-decanoyl-ACP hydro-lyase (EC 4.2.1.59), no gene assigned.
- 15-methyl-trans-hexa-dec-2-enoyl-ACP + H+ + NADH → 15-methyl-hexa-decanoyl-ACP + NAD+ in the cytosol. 15-methyl-trans-hexa-dec-2-enoyl-ACPNAD+ oxidoreductase (A-specific) (EC 1.3.1.9), encoded by EC2720900_RS17295.
- 2-methylbutanoyl-ACP,2-methylbutyryl-ACP + H+ + Malonyl-[acyl-carrier protein] → 4-methyl-3-oxo-hexanoyl-ACP + acyl carrier protein + CO2 in the cytosol. 4-methyl-3-oxo-hexanoyl-ACPmalonyl-[acyl-carrier-protein] C-acyltransferase (decarboxylating) (EC 2.3.1.41), encoded by EC2720900_RS18335 and EC2720900_RS18315.
- 4-methyl-3-oxo-hexanoyl-ACP + H+ + NADPH ⇌ 4-methyl-3-hydroxy-hexanoyl-ACP + NADP+ in the cytosol. 4-methyl-3-oxo-hexanoyl-ACPNADP+ oxidoreductase (EC 1.1.1.100), encoded by EC2720900_RS18325 or EC2720900_RS02085.
- 4-methyl-3-hydroxy-hexanoyl-ACP → 4-methyl-trans-hex-2-enoyl-ACP + H2O in the cytosol. 4-methyl-3-hydroxy-hexanoyl-ACP hydro-lyase (EC 4.2.1.59), no gene assigned.
- 4-methyl-trans-hex-2-enoyl-ACP + H+ + NADH → 4-methyl-hexanoyl-ACP + NAD+ in the cytosol. 4-methyl-trans-hex-2-enoyl-ACPNAD+ oxidoreductase (A-specific) (EC 1.3.1.9), encoded by EC2720900_RS17295.
- 4-methyl-hexanoyl-ACP + H+ + Malonyl-[acyl-carrier protein] → 6-methyl-3-oxo-octanoyl-ACP + acyl carrier protein + CO2 in the cytosol. 4-methyl-hexanoyl-ACPmalonyl-[acyl-carrier-protein] C-acyltransferase (decarboxylating) (EC 2.3.1.41), encoded by EC2720900_RS18335 and EC2720900_RS18315.
- 6-methyl-3-oxo-octanoyl-ACP + H+ + NADPH ⇌ 6-methyl-3-hydroxy-octanoyl-ACP + NADP+ in the cytosol. 6-methyl-3-oxo-octanoyl-ACPNADP+ oxidoreductase (EC 1.1.1.100), encoded by EC2720900_RS18325 or EC2720900_RS02085.
- 6-methyl-3-hydroxy-octanoyl-ACP → 6-methyl-trans-oct-2-enoyl-ACP + H2O in the cytosol. 6-methyl-3-hydroxy-octanoyl-ACP hydro-lyase (EC 4.2.1.59), no gene assigned.
- 6-methyl-trans-oct-2-enoyl-ACP + H+ + NADH → 6-methyl-octanoyl-ACP + NAD+ in the cytosol. 6-methyl-trans-oct-2-enoyl-ACPNAD+ oxidoreductase (A-specific) (EC 1.3.1.9), encoded by EC2720900_RS17295.
- 6-methyl-octanoyl-ACP + H+ + Malonyl-[acyl-carrier protein] → 8-methyl-3-oxo-decanoyl-ACP + acyl carrier protein + CO2 in the cytosol. 6-methyl-octanoyl-ACPmalonyl-[acyl-carrier-protein] C-acyltransferase (decarboxylating) (EC 2.3.1.41), encoded by EC2720900_RS18315 and EC2720900_RS18335.
- 8-methyl-3-oxo-decanoyl-ACP + H+ + NADPH ⇌ 8-methyl-3-hydroxy-decanoyl-ACP + NADP+ in the cytosol. 8-methyl-3-oxo-decanoyl-ACPNADP+ oxidoreductase (EC 1.1.1.100), encoded by EC2720900_RS18325 or EC2720900_RS02085.
- 8-methyl-3-hydroxy-decanoyl-ACP → 8-methyl-trans-dec-2-enoyl-ACP + H2O in the cytosol. 8-methyl-3-hydroxy-decanoyl-ACP hydro-lyase (EC 4.2.1.59), no gene assigned.
- 8-methyl-trans-dec-2-enoyl-ACP + H+ + NADH → 8-methyl-decanoyl-ACP + NAD+ in the cytosol. 8-methyl-trans-dec-2-enoyl-ACPNAD+ oxidoreductase (A-specific) (EC 1.3.1.9), encoded by EC2720900_RS17295.
- 8-methyl-decanoyl-ACP + H+ + Malonyl-[acyl-carrier protein] → 10-methyl-3-oxo-dodecanoyl-ACP + acyl carrier protein + CO2 in the cytosol. 8-methyl-decanoyl-ACPmalonyl-[acyl-carrier-protein] C-acyltransferase (decarboxylating) (EC 2.3.1.41), encoded by EC2720900_RS18315 and EC2720900_RS18335.
- 10-methyl-3-oxo-dodecanoyl-ACP + H+ + NADPH ⇌ 10-methyl-3-hydroxy-dodecanoyl-ACP + NADP+ in the cytosol. 10-methyl-3-oxo-dodecanoyl-ACPNADP+ oxidoreductase (EC 1.1.1.100), encoded by EC2720900_RS02085 or EC2720900_RS18325.
- 10-methyl-3-hydroxy-dodecanoyl-ACP → 10-methyl-trans-dodec-2-enoyl-ACP + H2O in the cytosol. 10-methyl-3-hydroxy-dodecanoyl-ACP hydro-lyase (EC 4.2.1.59), no gene assigned.
- 10-methyl-trans-dodec-2-enoyl-ACP + H+ + NADH → 10-methyl-dodecanoyl-ACP + NAD+ in the cytosol. 10-methyl-trans-dodec-2-enoyl-ACPNAD+ oxidoreductase (A-specific) (EC 1.3.1.9), encoded by EC2720900_RS17295.
- 10-methyl-dodecanoyl-ACP + H+ + Malonyl-[acyl-carrier protein] → 12-methyl-3-oxo-tetra-decanoyl-ACP + acyl carrier protein + CO2 in the cytosol. 10-methyl-dodecanoyl-ACPmalonyl-[acyl-carrier-protein] C-acyltransferase (decarboxylating) (EC 2.3.1.41), encoded by EC2720900_RS18335 and EC2720900_RS18315.
- 12-methyl-3-oxo-tetra-decanoyl-ACP + H+ + NADPH ⇌ 12-methyl-3-hydroxy-tetra-decanoyl-ACP + NADP+ in the cytosol. 12-methyl-3-oxo-tetra-decanoyl-ACPNADP+ oxidoreductase (EC 1.1.1.100), encoded by EC2720900_RS18325 or EC2720900_RS02085.
- 12-methyl-3-hydroxy-tetra-decanoyl-ACP → 12-methyl-trans-tetra-dec-2-enoyl-ACP + H2O in the cytosol. 12-methyl-3-hydroxy-tetra-decanoyl-ACP hydro-lyase (EC 4.2.1.59), no gene assigned.
- 12-methyl-trans-tetra-dec-2-enoyl-ACP + H+ + NADH → 12-methyl-tetra-decanoyl-ACP + NAD+ in the cytosol. 12-methyl-trans-tetra-dec-2-enoyl-ACPNAD+ oxidoreductase (A-specific) (EC 1.3.1.9), encoded by EC2720900_RS17295.
- 12-methyl-tetra-decanoyl-ACP + H+ + Malonyl-[acyl-carrier protein] → 14-methyl-3-oxo-hexa-decanoyl-ACP + acyl carrier protein + CO2 in the cytosol. 12-methyl-tetra-decanoyl-ACPmalonyl-[acyl-carrier-protein] C-acyltransferase (decarboxylating) (EC 2.3.1.41), encoded by EC2720900_RS18335 and EC2720900_RS18315.
- 14-methyl-3-oxo-hexa-decanoyl-ACP + H+ + NADPH ⇌ 14-methyl-3-hydroxy-hexa-decanoyl-ACP + NADP+ in the cytosol. 14-methyl-3-oxo-hexa-decanoyl-ACPNADP+ oxidoreductase (EC 1.1.1.100), encoded by EC2720900_RS18325 or EC2720900_RS02085.
- 14-methyl-3-hydroxy-hexa-decanoyl-ACP → 14-methyl-trans-hexa-dec-2-enoyl-ACP + H2O in the cytosol. 14-methyl-3-hydroxy-hexa-decanoyl-ACP hydro-lyase (EC 4.2.1.59), no gene assigned.
- 14-methyl-trans-hexa-dec-2-enoyl-ACP + H+ + NADH → 14-methyl-hexa-decanoyl-ACP + NAD+ in the cytosol. 14-methyl-trans-hexa-dec-2-enoyl-ACPNAD+ oxidoreductase (A-specific) (EC 1.3.1.9), encoded by EC2720900_RS17295.
- 10-methyl-trans-undec-2-enoyl-ACP + H+ + NADH → 10-methyl-undecanoyl-ACP + NAD+ in the cytosol. 10-methyl-trans-undec-2-enoyl-ACPNAD+ oxidoreductase (A-specific) (EC 1.3.1.9), encoded by EC2720900_RS17295.
- 10-methyl-undecanoyl-ACP + H+ + Malonyl-[acyl-carrier protein] → 12-methyl-3-oxo-tridecanoyl-ACP + acyl carrier protein + CO2 in the cytosol. 10-methyl-undecanoyl-ACPmalonyl-[acyl-carrier-protein] C-acyltransferase (decarboxylating) (EC 2.3.1.41), encoded by EC2720900_RS18335 and EC2720900_RS18315.
- 12-methyl-3-oxo-tridecanoyl-ACP + H+ + NADPH ⇌ 12-methyl-3-hydroxy-tridecanoyl-ACP + NADP+ in the cytosol. 12-methyl-3-oxo-tridecanoyl-ACPNADP+ oxidoreductase (EC 1.1.1.100), encoded by EC2720900_RS18325 or EC2720900_RS02085.
- 12-methyl-trans-tridec-2-enoyl-ACP + H+ + NADH → 12-methyl-tridecanoyl-ACP + NAD+ in the cytosol. 12-methyl-trans-tridec-2-enoyl-ACPNAD+ oxidoreductase (A-specific) (EC 1.3.1.9), encoded by EC2720900_RS17295.
- 12-methyl-tridecanoyl-ACP + H+ + Malonyl-[acyl-carrier protein] → 14-methyl-3-oxo-pentadecanoyl-ACP + acyl carrier protein + CO2 in the cytosol. 12-methyl-tridecanoyl-ACPmalonyl-[acyl-carrier-protein] C-acyltransferase (decarboxylating) (EC 2.3.1.41), encoded by EC2720900_RS18315 and EC2720900_RS18335.
- 14-methyl-3-oxo-pentadecanoyl-ACP + H+ + NADPH ⇌ 14-methyl-3-hydroxy-pentadecanoyl-ACP + NADP+ in the cytosol. 14-methyl-3-oxo-pentadecanoyl-ACPNADP+ oxidoreductase (EC 1.1.1.100), encoded by EC2720900_RS18325 or EC2720900_RS02085.
- 14-methyl-trans-pentadec-2-enoyl-ACP + H+ + NADH → 14-methyl-pentadecanoyl-ACP + NAD+ in the cytosol. 14-methyl-trans-pentadec-2-enoyl-ACPNAD+ oxidoreductase (A-specific) (EC 1.3.1.9), encoded by EC2720900_RS17295.
- 4-methyl-trans-pent-2-enoyl-ACP + H+ + NADH → 4-methyl-pentanoyl-ACP + NAD+ in the cytosol. 4-methyl-trans-pent-2-enoyl-ACPNAD+ oxidoreductase (A-specific) (EC 1.3.1.9), encoded by EC2720900_RS17295.
- 4-methyl-pentanoyl-ACP + H+ + Malonyl-[acyl-carrier protein] → 6-methyl-3-oxo-heptanoyl-ACP + acyl carrier protein + CO2 in the cytosol. 4-methyl-pentanoyl-ACPmalonyl-[acyl-carrier-protein] C-acyltransferase (decarboxylating) (EC 2.3.1.41), encoded by EC2720900_RS18335 and EC2720900_RS18315.
- 6-methyl-3-oxo-heptanoyl-ACP + H+ + NADPH ⇌ 6-methyl-3-hydroxy-heptanoyl-ACP + NADP+ in the cytosol. 6-methyl-3-oxo-heptanoyl-ACPNADP+ oxidoreductase (EC 1.1.1.100), encoded by EC2720900_RS18325 or EC2720900_RS02085.
- 6-methyl-trans-hept-2-enoyl-ACP + H+ + NADH → 6-methyl-heptanoyl-ACP + NAD+ in the cytosol. 6-methyl-trans-hept-2-enoyl-ACPNAD+ oxidoreductase (A-specific) (EC 1.3.1.9), encoded by EC2720900_RS17295.
- 6-methyl-heptanoyl-ACP + H+ + Malonyl-[acyl-carrier protein] → 8-methyl-3-oxo-nonanoyl-ACP + acyl carrier protein + CO2 in the cytosol. 6-methyl-heptanoyl-ACPmalonyl-[acyl-carrier-protein] C-acyltransferase (decarboxylating) (EC 2.3.1.41), encoded by EC2720900_RS18315 and EC2720900_RS18335.
- 8-methyl-3-oxo-nonanoyl-ACP + H+ + NADPH ⇌ 8-methyl-3-hydroxy-nonanoyl-ACP + NADP+ in the cytosol. 8-methyl-3-oxo-nonanoyl-ACPNADP+ oxidoreductase (EC 1.1.1.100), encoded by EC2720900_RS02085 or EC2720900_RS18325.
- 8-methyl-trans-non-2-enoyl-ACP + H+ + NADH → 8-methyl-nonanoyl-ACP + NAD+ in the cytosol. 8-methyl-trans-non-2-enoyl-ACPNAD+ oxidoreductase (A-specific) (EC 1.3.1.9), encoded by EC2720900_RS17295.
- 8-methyl-nonanoyl-ACP + H+ + Malonyl-[acyl-carrier protein] → 10-methyl-3-oxo-undecanoyl-ACP + acyl carrier protein + CO2 in the cytosol. 8-methyl-nonanoyl-ACPmalonyl-[acyl-carrier-protein] C-acyltransferase (decarboxylating) (EC 2.3.1.41), encoded by EC2720900_RS18315 and EC2720900_RS18335.
- 10-methyl-3-oxo-undecanoyl-ACP + H+ + NADPH ⇌ 10-methyl-3-hydroxy-undecanoyl-ACP + NADP+ in the cytosol. 10-methyl-3-oxo-undecanoyl-ACPNADP+ oxidoreductase (EC 1.1.1.100), encoded by EC2720900_RS18325 or EC2720900_RS02085.
- 2-Methylprop-2-enoyl-CoA + H2O → (S)-3-Hydroxyisobutyryl-CoA in the cytosol. 3-hydroxyacyl-CoA dehydratase (3-hydroxyisobutyryl-CoA) (EC 4.2.1.17), encoded by EC2720900_RS11935 or EC2720900_RS04075.
- (R)-3-hydroxybutanoyl-CoA(4-) ⇌ crotonoyl-CoA(4-) + H2O in the cytosol. 3-hydroxyacyl-CoA ((R)-3-hydroxybutanoyl-CoA) (EC 4.2.1.55), encoded by EC2720900_RS02095.
- (S)-3-hydroxybutanoyl-CoA(4-) ⇌ crotonoyl-CoA(4-) + H2O in the cytosol. 3-hydroxyacyl-CoA dehydratase (3-hydroxybutanoyl-CoA) (EC 4.2.1.17), encoded by EC2720900_RS04075 or EC2720900_RS11935.
- 2-methylcrotonoyl-CoA(4-) + H2O ⇌ (2S,3S)-3-hydroxy-2-methylbutanoyl-CoA(4-) in the cytosol. 2-Methylprop-2-enoyl-CoA (2-Methylbut-2-enoyl-CoA) (EC 4.2.1.17), encoded by EC2720900_RS11935 or EC2720900_RS04075.
- (2S,3S)-3-hydroxy-2-methylbutanoyl-CoA(4-) + NAD+ ⇌ 2-methylacetoacetyl-CoA(4-) + H+ + NADH in the cytosol. 3-hydroxyacyl-CoA dehydrogenase (2-Methylacetoacetyl-CoA) (EC 1.1.1.35), encoded by ((EC2720900_RS04075 or EC2720900_RS11935) and unknown gene) or (EC2720900_RS11935 or EC2720900_RS04075).
- ATP + CoA + tetradecanoate (n-C14:0) → AMP + Diphosphate + Tetradecanoyl-CoA (n-C14:0CoA) in the cytosol. Fatty-Acid- Coenzyme A Ligase (Tetradecanoate) (EC 6.2.1.3), encoded by EC2720900_RS08580 or WP_001295492.1 or EC2720900_RS14700.
- ATP + CoA + Hexadecanoate (n-C16:0) → AMP + Palmitoyl-CoA (n-C16:0CoA) + Diphosphate in the cytosol. C160 Fatty Acid Activation (EC 6.2.1.3), encoded by EC2720900_RS14700 or WP_001295492.1 or EC2720900_RS08580.
- ATP + CoA + Hexadecenoate (n-C16:1) ⇌ AMP + Hexadecenoyl-CoA (n-C16:1CoA) + Diphosphate in the cytosol. Fatty-Acid- Coenzyme A Ligase (Hexadecenoate), encoded by EC2720900_RS08580 or EC2720900_RS14700 or WP_001295492.1.
- ATP + CoA + octadecanoate (n-C18:0) → AMP + Diphosphate + Stearoyl-CoA (n-C18:0CoA) in the cytosol. C180 Fatty Acid Activation (EC 6.2.1.3), encoded by EC2720900_RS08580 or EC2720900_RS14700 or WP_001295492.1.
- ATP + CoA + octadecenoate (n-C18:1) → AMP + Octadecenoyl-CoA (n-C18:1CoA) + Diphosphate in the cytosol. C181 Fatty Acid Activation (EC 6.2.1.3), encoded by WP_001295492.1 or EC2720900_RS14700 or EC2720900_RS08580.
- ATP + CoA + Fatty acid (Anteiso-C15:0) ⇌ fa4coa,Anteiso-C15:0 CoA Anteisopentadecanoyl-CoA + AMP + Diphosphate in the cytosol. fatty-acid--CoA ligase (ANTEISO15) (EC 6.2.1.3), encoded by EC2720900_RS08580 or WP_001295492.1 or EC2720900_RS14700.
- ATP + CoA + Fatty acid (Anteiso-C17:0) ⇌ fa12coa,Anteiso-C17:0 CoA Anteisoheptadecanoyl-CoA + AMP + Diphosphate in the cytosol. fatty-acid--CoA ligase (ANTEISO17) (EC 6.2.1.3), encoded by EC2720900_RS08580 or WP_001295492.1 or EC2720900_RS14700.
- ATP + CoA + Fatty acid (Iso-C14:0) ⇌ AMP + fa1coa,Iso-C14:0 CoA Isotetradecanoyl-CoA + Diphosphate in the cytosol. fatty-acid--CoA ligase (ISO14) (EC 6.2.1.3), encoded by EC2720900_RS08580 or EC2720900_RS14700 or WP_001295492.1.
- ATP + CoA + Fatty acid (Iso-C15:0) ⇌ AMP + fa3coa,Iso-C15:0 CoA Isopentadecanoyl-CoA + Diphosphate in the cytosol. fatty-acid--CoA ligase (ISO15) (EC 6.2.1.3), encoded by WP_001295492.1 or EC2720900_RS14700 or EC2720900_RS08580.
- ATP + CoA + Fatty acid (iso-C16:0) ⇌ AMP + fa6coa,Iso-C16:0 CoA Isohexadecanoyl-CoA + Diphosphate in the cytosol. fatty-acid--CoA ligase (ISO16) (EC 6.2.1.3), encoded by EC2720900_RS14700 or WP_001295492.1 or EC2720900_RS08580.
- ATP + CoA + Fatty acid (Iso-C17:0) ⇌ AMP + fa11coa, Iso-C17:0 CoA Isoheptadecanoyl-CoA + Diphosphate in the cytosol. fatty-acid--CoA ligase (ISO17) (EC 6.2.1.3), encoded by EC2720900_RS08580 or EC2720900_RS14700 or WP_001295492.1.
- Acetoacetyl-CoA + H+ + NADH ⇌ (S)-3-hydroxybutanoyl-CoA(4-) + NAD+ in the cytosol. 3-hydroxyacyl-CoA dehydrogenase (acetoacetyl-CoA) (EC 1.1.1.35), encoded by (unknown gene and (EC2720900_RS11935 or EC2720900_RS04075)) or (EC2720900_RS11935 or EC2720900_RS04075).
- 3-Oxohexanoyl-CoA + H+ + NADH ⇌ (S)-3-Hydroxyhexanoyl-CoA + NAD+ in the cytosol. 3-hydroxyacyl-CoA dehydrogenase (3-oxohexanoyl-CoA) (EC 1.1.1.35), encoded by (unknown gene and (EC2720900_RS04075 or EC2720900_RS11935)) or (EC2720900_RS11935 or EC2720900_RS04075).
- 3-Oxooctanoyl-CoA + H+ + NADH ⇌ (S)-3-Hydroxyoctanoyl-CoA + NAD+ in the cytosol. 3-hydroxyacyl-CoA dehydrogenase (3-oxooctanoyl-CoA) (EC 1.1.1.35), encoded by (unknown gene and (EC2720900_RS11935 or EC2720900_RS04075)) or (EC2720900_RS11935 or EC2720900_RS04075).
- (S)-3-Hydroxyoctanoyl-CoA ⇌ H2O + trans-Oct-2-enoyl-CoA in the cytosol. 3-hydroxyacyl-CoA dehydratase (3-hydroxyoctanoyl-CoA) (EC 4.2.1.17), encoded by EC2720900_RS04075 or EC2720900_RS11935.
- 3-Oxodecanoyl-CoA + H+ + NADH ⇌ (S)-3-Hydroxydecanoyl-CoA + NAD+ in the cytosol. 3-hydroxyacyl-CoA dehydrogenase (3-oxodecanoyl-CoA) (EC 1.1.1.35), encoded by (unknown gene and (EC2720900_RS11935 or EC2720900_RS04075)) or (EC2720900_RS04075 or EC2720900_RS11935).
- (S)-3-Hydroxydecanoyl-CoA ⇌ trans-Dec-2-enoyl-CoA + H2O in the cytosol. 3-hydroxyacyl-CoA dehydratase (3-hydroxydecanoyl-CoA) (EC 4.2.1.17), encoded by EC2720900_RS04075 or EC2720900_RS11935.
- 3-Oxododecanoyl-CoA + H+ + NADH ⇌ (S)-3-Hydroxydodecanoyl-CoA + NAD+ in the cytosol. 3-hydroxyacyl-CoA dehydrogenase (3-oxododecanoyl-CoA) (EC 1.1.1.35), encoded by ((EC2720900_RS04075 or EC2720900_RS11935) and unknown gene) or (EC2720900_RS11935 or EC2720900_RS04075).
- (S)-3-Hydroxydodecanoyl-CoA ⇌ trans-Dodec-2-enoyl-CoA + H2O in the cytosol. 3-hydroxyacyl-CoA dehydratase (3-hydroxydodecanoyl-CoA) (EC 4.2.1.17), encoded by EC2720900_RS11935 or EC2720900_RS04075.
- 3-Oxotetradecanoyl-CoA + H+ + NADH ⇌ (S)-3-Hydroxytetradecanoyl-CoA + NAD+ in the cytosol. 3-hydroxyacyl-CoA dehydrogenase (3-oxotetradecanoyl-CoA) (EC 1.1.1.35), encoded by (unknown gene and (EC2720900_RS04075 or EC2720900_RS11935)) or (EC2720900_RS11935 or EC2720900_RS04075).
- (S)-3-Hydroxytetradecanoyl-CoA ⇌ H2O + trans-Tetradec-2-enoyl-CoA in the cytosol. 3-hydroxyacyl-CoA dehydratase (3-hydroxytetradecanoyl-CoA) (EC 4.2.1.17), encoded by EC2720900_RS11935 or EC2720900_RS04075.
- 3-oxopalmitoyl-CoA(4-) + H+ + NADH ⇌ (S)-3-Hydroxyhexadecanoyl-CoA + NAD+ in the cytosol. 3-hydroxyacyl-CoA dehydrogenase (3-oxohexadecanoyl-CoA) (EC 1.1.1.35), encoded by ((EC2720900_RS11935 or EC2720900_RS04075) and unknown gene) or (EC2720900_RS04075 or EC2720900_RS11935).
- (S)-3-Hydroxyhexadecanoyl-CoA ⇌ H2O + trans-Hexadec-2-enoyl-CoA in the cytosol. 3-hydroxyacyl-CoA dehydratase (3-hydroxyhexadecanoyl-CoA) (EC 4.2.1.17), encoded by EC2720900_RS11935 or EC2720900_RS04075.
- (3S)-3-Hydroxyadipyl-CoA + NAD+ → H+ + NADH + 3-Oxoadipyl-CoA in the cytosol. 3-hydroxyadipyl-CoA dehydrogenase (NADH) (EC 1.1.1.35), encoded by ((EC2720900_RS04075 or EC2720900_RS11935) and unknown gene) or (EC2720900_RS04075 or EC2720900_RS11935).
- Acetyl-ACP + H+ + Malonyl-[acyl-carrier protein] → acyl carrier protein + Acetoacetyl-ACP + CO2 in the cytosol. beta-ketoacyl-ACP synthase (EC 2.3.1.41), encoded by (EC2720900_RS18315 and EC2720900_RS18335) or EC2720900_RS12020.
- Acetoacetyl-ACP + H+ + NADPH ⇌ (3R)-3-Hydroxyacyl-[acyl-carrier protein] + NADP+ in the cytosol. 3-oxoacyl-[acyl-carrier-protein] reductase (n-C4:0) (EC 1.1.1.100), encoded by EC2720900_RS18325 or EC2720900_RS02085.
- (3R)-3-Hydroxyacyl-[acyl-carrier protein] → But-2-enoyl-[acyl-carrier protein] + H2O in the cytosol. 3-hydroxyacyl-[acyl-carrier-protein] dehydratase (n-C4:0) (EC 4.2.1.59), no gene assigned.
- But-2-enoyl-[acyl-carrier protein] + H+ + NADH → Butyryl-ACP (n-C4:0ACP) + NAD+ in the cytosol. enoyl-[acyl-carrier-protein] reductase (NADH) (n-C4:0) (EC 1.3.1.9), encoded by EC2720900_RS17295.
- Butyryl-ACP (n-C4:0ACP) + H+ + Malonyl-[acyl-carrier protein] → 3-Oxohexanoyl-[acyl-carrier protein] + acyl carrier protein + CO2 in the cytosol. 3-oxoacyl-[acyl-carrier-protein] synthase (n-C6:0) (EC 2.3.1.41), encoded by (EC2720900_RS18335 and EC2720900_RS18315) or EC2720900_RS12020.
- 3-Oxohexanoyl-[acyl-carrier protein] + H+ + NADPH ⇌ (R)-3-Hydroxyhexanoyl-[acyl-carrier protein] + NADP+ in the cytosol. 3-oxoacyl-[acyl-carrier-protein] reductase (n-C6:0) (EC 1.1.1.100), encoded by EC2720900_RS02085 or EC2720900_RS18325.
- (R)-3-Hydroxyhexanoyl-[acyl-carrier protein] → H2O + trans-Hex-2-enoyl-[acyl-carrier protein] in the cytosol. 3-hydroxyacyl-[acyl-carrier-protein] dehydratase (n-C6:0) (EC 4.2.1.59), no gene assigned.
- H+ + NADH + trans-Hex-2-enoyl-[acyl-carrier protein] → Hexanoyl-ACP (n-C6:0ACP) + NAD+ in the cytosol. enoyl-[acyl-carrier-protein] reductase (NADH) (n-C6:0) (EC 1.3.1.9), encoded by EC2720900_RS17295.
- H+ + Hexanoyl-ACP (n-C6:0ACP) + Malonyl-[acyl-carrier protein] → 3-Oxooctanoyl-[acyl-carrier protein] + acyl carrier protein + CO2 in the cytosol. 3-oxoacyl-[acyl-carrier-protein] synthase (n-C8:0) (EC 2.3.1.41), encoded by (EC2720900_RS18315 and EC2720900_RS18335) or EC2720900_RS12020.
- 3-Oxooctanoyl-[acyl-carrier protein] + H+ + NADPH ⇌ (R)-3-Hydroxyoctanoyl-[acyl-carrier protein] + NADP+ in the cytosol. 3-oxoacyl-[acyl-carrier-protein] reductase (n-C8:0) (EC 1.1.1.100), encoded by EC2720900_RS02085 or EC2720900_RS18325.
- (R)-3-Hydroxyoctanoyl-[acyl-carrier protein] → H2O + trans-Oct-2-enoyl-[acyl-carrier protein] in the cytosol. 3-hydroxyacyl-[acyl-carrier-protein] dehydratase (n-C8:0) (EC 4.2.1.59), no gene assigned.
- H+ + NADH + trans-Oct-2-enoyl-[acyl-carrier protein] → NAD+ + Octanoyl-ACP (n-C8:0ACP) in the cytosol. enoyl-[acyl-carrier-protein] reductase (NADH) (n-C8:0) (EC 1.3.1.9), encoded by EC2720900_RS17295.
- H+ + Malonyl-[acyl-carrier protein] + Octanoyl-ACP (n-C8:0ACP) → 3-Oxodecanoyl-[acyl-carrier protein] + acyl carrier protein + CO2 in the cytosol. 3-oxoacyl-[acyl-carrier-protein] synthase (n-C10:0) (EC 2.3.1.41), encoded by (EC2720900_RS18315 and EC2720900_RS18335) or EC2720900_RS12020.
- 3-Oxodecanoyl-[acyl-carrier protein] + H+ + NADPH ⇌ (R)-3-Hydroxydecanoyl-[acyl-carrier protein] + NADP+ in the cytosol. 3-oxoacyl-[acyl-carrier-protein] reductase (n-C10:0) (EC 1.1.1.100), encoded by EC2720900_RS02085 or EC2720900_RS18325.
- (R)-3-Hydroxydecanoyl-[acyl-carrier protein] → H2O + trans-Dec-2-enoyl-[acyl-carrier protein] in the cytosol. 3-hydroxyacyl-[acyl-carrier-protein] dehydratase (n-C10:0) (EC 4.2.1.59), no gene assigned.
- H+ + NADH + trans-Dec-2-enoyl-[acyl-carrier protein] → Decanoyl-ACP (n-C10:0ACP) + NAD+ in the cytosol. enoyl-[acyl-carrier-protein] reductase (NADH) (n-C10:0) (EC 1.3.1.9), encoded by EC2720900_RS17295.
- Decanoyl-ACP (n-C10:0ACP) + H+ + Malonyl-[acyl-carrier protein] → 3-Oxododecanoyl-[acyl-carrier protein] + acyl carrier protein + CO2 in the cytosol. 3-oxoacyl-[acyl-carrier-protein] synthase (n-C12:0) (EC 2.3.1.41), encoded by (EC2720900_RS18315 and EC2720900_RS18335) or EC2720900_RS12020.
- 3-Oxododecanoyl-[acyl-carrier protein] + H+ + NADPH ⇌ (R)-3-Hydroxydodecanoyl-[acyl-carrier protein] + NADP+ in the cytosol. 3-oxoacyl-[acyl-carrier-protein] reductase (n-C12:0) (EC 1.1.1.100), encoded by EC2720900_RS18325 or EC2720900_RS02085.
- (R)-3-Hydroxydodecanoyl-[acyl-carrier protein] → H2O + trans-Dodec-2-enoyl-[acyl-carrier protein] in the cytosol. 3-hydroxyacyl-[acyl-carrier-protein] dehydratase (n-C12:0) (EC 4.2.1.59), no gene assigned.
- H+ + NADH + trans-Dodec-2-enoyl-[acyl-carrier protein] → Dodecanoyl-ACP (n-C12:0ACP) + NAD+ in the cytosol. enoyl-[acyl-carrier-protein] reductase (NADH) (n-C12:0) (EC 1.3.1.9), encoded by EC2720900_RS17295.
- Dodecanoyl-ACP (n-C12:0ACP) + H+ + Malonyl-[acyl-carrier protein] → 3-Oxotetradecanoyl-[acyl-carrier protein] + acyl carrier protein + CO2 in the cytosol. 3-oxoacyl-[acyl-carrier-protein] synthase (n-C14:0) (EC 2.3.1.41), encoded by (EC2720900_RS18335 and EC2720900_RS18315) or EC2720900_RS12020.
- 3-Oxotetradecanoyl-[acyl-carrier protein] + H+ + NADPH ⇌ (R)-3-Hydroxytetradecanoyl-[acyl-carrier protein] + NADP+ in the cytosol. 3-oxoacyl-[acyl-carrier-protein] reductase (n-C14:0) (EC 1.1.1.100), encoded by EC2720900_RS18325 or EC2720900_RS02085.
- (R)-3-Hydroxytetradecanoyl-[acyl-carrier protein] → H2O + trans-Tetradec-2-enoyl-[acyl-carrier protein] in the cytosol. 3-hydroxyacyl-[acyl-carrier-protein] dehydratase (n-C14:0) (EC 4.2.1.59), no gene assigned.
- H+ + NADH + trans-Tetradec-2-enoyl-[acyl-carrier protein] → Myristoyl-ACP (n-C14:0ACP) + NAD+ in the cytosol. enoyl-[acyl-carrier-protein] reductase (NADH) (n-C14:0) (EC 1.3.1.9), encoded by EC2720900_RS17295.
- H+ + Malonyl-[acyl-carrier protein] + Myristoyl-ACP (n-C14:0ACP) → 3-Oxohexadecanoyl-[acyl-carrier protein] + acyl carrier protein + CO2 in the cytosol. 3-oxoacyl-[acyl-carrier-protein] synthase (n-C16:0) (EC 2.3.1.41), encoded by (EC2720900_RS18315 and EC2720900_RS18335) or EC2720900_RS12020.
- 3-Oxohexadecanoyl-[acyl-carrier protein] + H+ + NADPH ⇌ R-3-hydroxypalmitoyl-[acyl-carrier protein] + NADP+ in the cytosol. 3-oxoacyl-[acyl-carrier-protein] reductase (n-C16:0) (EC 1.1.1.100), encoded by EC2720900_RS02085 or EC2720900_RS18325.
- R-3-hydroxypalmitoyl-[acyl-carrier protein] → H2O + trans-Hexadec-2-enoyl-[acyl-carrier protein] in the cytosol. 3-hydroxyacyl-[acyl-carrier-protein] dehydratase (n-C16:0) (EC 4.2.1.59), no gene assigned.
- H+ + NADH + trans-Hexadec-2-enoyl-[acyl-carrier protein] → NAD+ + Palmitoyl-ACP (n-C16:0ACP) in the cytosol. enoyl-[acyl-carrier-protein] reductase (NADH) (n-C16:0) (EC 1.3.1.9), encoded by EC2720900_RS17295.
- H+ + Malonyl-[acyl-carrier protein] + Palmitoyl-ACP (n-C16:0ACP) → 3-Oxooctadecanoyl-[acyl-carrier protein] + acyl carrier protein + CO2 in the cytosol. 3-oxoacyl-[acyl-carrier-protein] synthase (n-C18:0) (EC 2.3.1.41), encoded by EC2720900_RS18335 and EC2720900_RS18315.
- 3-Oxooctadecanoyl-[acyl-carrier protein] + H+ + NADPH ⇌ (R)-3-Hydroxyoctadecanoyl-[acyl-carrier protein] + NADP+ in the cytosol. 3-oxoacyl-[acyl-carrier-protein] reductase (n-C18:0) (EC 1.1.1.100), encoded by EC2720900_RS02085 or EC2720900_RS18325.
- (R)-3-Hydroxyoctadecanoyl-[acyl-carrier protein] → H2O + trans-octadec-2-enoyl-[acyl-carrier protein] in the cytosol. 3-hydroxyacyl-[acyl-carrier-protein] dehydratase (n-C18:0) (EC 4.2.1.59), no gene assigned.
- H+ + NADH + trans-octadec-2-enoyl-[acyl-carrier protein] → NAD+ + Octadecanoyl-ACP (n-C18:0ACP) in the cytosol. enoyl-[acyl-carrier-protein] reductase (NADH) (n-C18:0) (EC 1.3.1.9), encoded by EC2720900_RS17295.
- docosanoylcoa + H2O ⇌ CoA + Behenic acid + H+ in the cytosol. Palmitoyl Coenzyme A Hydrolase, encoded by EC2720900_RS22090 or EC2720900_RS12810.
- H2O + tetracosanoyl-CoA (n-C24:0CoA) ⇌ CoA + H+ + lignocerate in the cytosol. Palmitoyl Coenzyme A Hydrolase (EC 3.1.2.2), encoded by EC2720900_RS22090 or EC2720900_RS12810.
- H2O + nervonyl coenzyme A ⇌ CoA + H+ + nervonate in the cytosol. RE3237, encoded by EC2720900_RS22090 or EC2720900_RS12810.
- 11-cis-eicosenoyl-CoA + H2O ⇌ Eicosenoic acid + CoA + H+ in the cytosol. RE3238, encoded by EC2720900_RS12810 or EC2720900_RS22090.
- cis-13-docosenoyl-CoA + H2O ⇌ CoA + docosenoic acid (C22:1) + H+ in the cytosol. RE3239, encoded by EC2720900_RS12810 or EC2720900_RS22090.

Genes: EC2720900_RS02085, EC2720900_RS18325, EC2720900_RS18315, EC2720900_RS18335, EC2720900_RS12020, EC2720900_RS17295, EC2720900_RS04075, EC2720900_RS11935, EC2720900_RS02095, EC2720900_RS08580, WP_001295492.1, EC2720900_RS14700, EC2720900_RS22090, EC2720900_RS12810

Subsystem: Fatty acid synthesis